One subsystem of C_beijerinckii_791 (DriesClose/Validation-PaRMMoSaHN), a genome-scale metabolic model of an organism or community that the file does not name: 38 reactions and 5 genes.

1. Succinyl-CoA:acetyl-CoA C-acyltransferase, EC 2.3.1.9, 2.3.1.16
   CoA + 3-Oxoadipyl-CoA → Acetyl-CoA + Succinyl-CoA  (cytosol)
   Genes: HFBJIN_02335 or HFBJIN_18645

2. acetyl-CoA:propanoyl-CoA 2-C-acetyltransferase, EC 2.3.1.9, 2.3.1.16
   Acetyl-CoA + Propionyl-CoA ⇌ CoA + 2-Methylacetoacetyl-CoA  (cytosol)
   Genes: HFBJIN_02335 or HFBJIN_18645

3. butanoyl-CoA:acetyl-CoA C-butanoyltransferase, EC 2.3.1.9, 2.3.1.16
   Acetyl-CoA + Butyryl-CoA ⇌ CoA + 3-Oxohexanoyl-CoA  (cytosol)
   Genes: HFBJIN_02335 or HFBJIN_18645

4. (S)-Hydroxyhexanoyl-CoA:NAD+ oxidoreductase, EC 1.1.1.35
   NAD + (S)-Hydroxyhexanoyl-CoA ⇌ H+ + NADH + 3-Oxohexanoyl-CoA  (cytosol)
   Genes: HFBJIN_01740 or HFBJIN_05825 or HFBJIN_19555

5. Octanoyl-CoA:acetyl-CoA C-acyltransferase, EC 2.3.1.9, 2.3.1.16
   Acetyl-CoA + Octanoyl-CoA ⇌ CoA + 3-Oxodecanoyl-CoA  (cytosol)
   Genes: HFBJIN_02335 or HFBJIN_18645

6. (S)-Hydroxydecanoyl-CoA:NAD+ oxidoreductase, EC 1.1.1.35
   NAD + (S)-Hydroxydecanoyl-CoA ⇌ H+ + NADH + 3-Oxodecanoyl-CoA  (cytosol)
   Genes: HFBJIN_01740 or HFBJIN_05825 or HFBJIN_19555

7. myristoyl-CoA:acetylCoA C-myristoyltransferase, EC 2.3.1.9, 2.3.1.16
   Acetyl-CoA + Myristoyl-CoA ⇌ CoA + 3-Oxopalmitoyl-CoA  (cytosol)
   Genes: HFBJIN_02335 or HFBJIN_18645

8. (S)-3-Hydroxyhexadecanoyl-CoA:NAD+ oxidoreductase, EC 1.1.1.35
   NAD + (S)-3-Hydroxyhexadecanoyl-CoA ⇌ H+ + NADH + 3-Oxopalmitoyl-CoA  (cytosol)
   Genes: HFBJIN_01740 or HFBJIN_05825 or HFBJIN_19555

9. Decanoyl-CoA:acetyl-CoA C-acyltransferase, EC 2.3.1.9, 2.3.1.16
   Acetyl-CoA + Decanoyl-CoA ⇌ CoA + 3-Oxododecanoyl-CoA  (cytosol)
   Genes: HFBJIN_02335 or HFBJIN_18645

10. (S)-3-Hydroxydodecanoyl-CoA:NAD+ oxidoreductase, EC 1.1.1.35
   NAD + (S)-3-Hydroxydodecanoyl-CoA ⇌ H+ + NADH + 3-Oxododecanoyl-CoA  (cytosol)
   Genes: HFBJIN_01740 or HFBJIN_05825 or HFBJIN_19555

11. Hexanoyl-CoA:acetyl-CoA C-acyltransferase, EC 2.3.1.9, 2.3.1.16
   Acetyl-CoA + Hexanoyl-CoA ⇌ CoA + 3-Oxooctanoyl-CoA  (cytosol)
   Genes: HFBJIN_02335 or HFBJIN_18645

12. (S)-Hydroxyoctanoyl-CoA:NAD+ oxidoreductase, EC 1.1.1.35
   NAD + (S)-Hydroxyoctanoyl-CoA ⇌ H+ + NADH + 3-Oxooctanoyl-CoA  (cytosol)
   Genes: HFBJIN_01740 or HFBJIN_05825 or HFBJIN_19555

13. rxn03796, EC 2.3.1.9, 2.3.1.16
   CoA + Benzoyl acetyl-CoA ⇌ H+ + Acetyl-CoA + Benzoyl-CoA  (cytosol)
   Genes: HFBJIN_02335 or HFBJIN_18645

14. Acyl-CoA:acetyl-CoA C-acyltransferase, EC 2.3.1.9, 2.3.1.16
   Acetyl-CoA + Acyl-CoA ⇌ CoA + 3-Oxoacyl-CoA  (cytosol)
   Genes: HFBJIN_02335 or HFBJIN_18645

15. (3S)-3-Hydroxyacyl-CoA:NAD+ oxidoreductase, EC 1.1.1.35
   NAD + (S)-3-Hydroxyacyl-CoA ⇌ H+ + NADH + 3-Oxoacyl-CoA  (cytosol)
   Genes: HFBJIN_01740 or HFBJIN_05825 or HFBJIN_19555

16. Lauroyl-CoA:acetyl-CoA C-acyltransferase, EC 2.3.1.9, 2.3.1.16
   Acetyl-CoA + Lauroyl-CoA ⇌ CoA + 3-Oxotetradecanoyl-CoA  (cytosol)
   Genes: HFBJIN_02335 or HFBJIN_18645

17. (S)-3-Hydroxytetradecanoyl-CoA:NAD+ oxidoreductase, EC 1.1.1.35
   H+ + NADH + 3-Oxotetradecanoyl-CoA → NAD + (S)-3-Hydroxytetradecanoyl-CoA  (cytosol)
   Genes: HFBJIN_01740 or HFBJIN_05825 or HFBJIN_19555

18. rxn07681, EC 2.3.1.9, 2.3.1.16
   Acetyl-CoA + OPC6-CoA ⇌ CoA + 3-Oxo-OPC8-CoA  (cytosol)
   Genes: HFBJIN_02335 or HFBJIN_18645

19. rxn07680, EC 1.1.1.35
   NAD + 3-Hydroxy-OPC8-CoA ⇌ H+ + NADH + 3-Oxo-OPC8-CoA  (cytosol)
   Genes: HFBJIN_01740 or HFBJIN_05825 or HFBJIN_19555

20. rxn07685, EC 2.3.1.9, 2.3.1.16
   Acetyl-CoA + OPC4-CoA ⇌ CoA + 3-Oxo-OPC6-CoA  (cytosol)
   Genes: HFBJIN_02335 or HFBJIN_18645

21. rxn07684, EC 1.1.1.35
   NAD + 3-Hydroxy-OPC6-CoA ⇌ H+ + NADH + 3-Oxo-OPC6-CoA  (cytosol)
   Genes: HFBJIN_01740 or HFBJIN_05825 or HFBJIN_19555

22. rxn07689, EC 2.3.1.9, 2.3.1.16
   Acetyl-CoA + (+)-7-Isojasmonic acid CoA ⇌ CoA + 3-Oxo-OPC4-CoA  (cytosol)
   Genes: HFBJIN_02335 or HFBJIN_18645

23. rxn07688, EC 1.1.1.35
   NAD + 3-Hydroxy-OPC4-CoA ⇌ H+ + NADH + 3-Oxo-OPC4-CoA  (cytosol)
   Genes: HFBJIN_01740 or HFBJIN_05825 or HFBJIN_19555

24. rxn07727, EC 2.3.1.9, 2.3.1.16
   Acetyl-CoA + (4Z,7Z,10Z,13Z,16Z,19Z)-Docosahexaenoyl-CoA ⇌ CoA + (6Z,9Z,12Z,15Z,18Z,21Z)-3-Oxotetracosahexa-6,9,12,15,18,21-enoyl-CoA  (cytosol)
   Genes: HFBJIN_02335 or HFBJIN_18645

25. rxn07743, EC 2.3.1.9, 2.3.1.16
   Acetyl-CoA + (4Z,7Z,10Z,13Z,16Z)-Docosapentaenoyl-CoA ⇌ CoA + (6Z,9Z,12Z,15Z,18Z)-3-Oxotetracosapenta-6,9,12,15,18-enoyl-CoA  (cytosol)
   Genes: HFBJIN_02335 or HFBJIN_18645

26. 7-methyl-3-oxo-6-octenoyl-CoA:acetyl-CoA C-acyltransferase, EC 2.3.1.9, 2.3.1.16
   CoA + 7-Methyl-3-oxo-6-octenoyl-CoA ⇌ Acetyl-CoA + 5-Methylhex-4-enoyl-CoA  (cytosol)
   Genes: HFBJIN_02335 or HFBJIN_18645

27. 3-methylcrotonyl-CoA:acetyl-CoA C-acyltransferase, EC 2.3.1.9, 2.3.1.16
   CoA + 5-Methyl-3-oxo-4-hexenoyl-CoA ⇌ H+ + Acetyl-CoA + Dimethylacryloyl-CoA  (cytosol)
   Genes: HFBJIN_02335 or HFBJIN_18645

28. (S)-3-Hydroxybutanoyl-CoA:NAD+ oxidoreductase, EC 1.1.1.35
   NAD + (S)-3-Hydroxybutyryl-CoA ⇌ H+ + NADH + Acetoacetyl-CoA  (cytosol)
   Genes: HFBJIN_01740 or HFBJIN_19555

29. 3alpha,7alpha,24-trihydroxy-5beta-cholestanoyl-CoA:NAD+ oxidoreductase, EC 1.1.1.35
   NAD + 3alpha,7alpha,24-Trihydroxy-5beta-cholestanoyl-CoA ⇌ H+ + NADH + 3alpha,7alpha-Dihydroxy-5beta-24-oxocholestanoyl-CoA  (cytosol)
   Genes: HFBJIN_01740 or HFBJIN_19555

30. acetyl-CoA C-acyltransferase, putative / 3-ketoacyl-CoA thiolase, putative, EC 2.3.1.9, 2.3.1.16
   CoA + 3alpha,7alpha-Dihydroxy-5beta-24-oxocholestanoyl-CoA → Propionyl-CoA + Chenodeoxyglycocholoyl-CoA  (cytosol)
   Genes: HFBJIN_02335 or HFBJIN_18645

31. 3alpha,7alpha,12alpha,24-tetrahydroxy-5beta-cholestanoyl-CoA:NAD+ oxidoreductase, EC 1.1.1.35
   NAD + 3alpha,7alpha,12alpha,24-Tetrahydroxy-5beta-cholestanoyl-CoA ⇌ H+ + NADH + 3alpha,7alpha,12alpha-Trihydroxy-5beta-24-oxocholestanoyl-CoA  (cytosol)
   Genes: HFBJIN_01740 or HFBJIN_19555

32. 3alpha,7alpha,12alpha,24-tetrahydroxy-5beta-cholestanoyl-CoA:NAD+ oxidoreductase, EC 1.1.1.35
   NAD + (24R,25R)-3alpha,7alpha,12alpha,24-Tetrahydroxy-5beta-cholestan-26- oyl-CoA ⇌ H+ + NADH + 3alpha,7alpha,12alpha-Trihydroxy-5beta-24-oxocholestanoyl-CoA  (cytosol)
   Genes: HFBJIN_01740 or HFBJIN_19555

33. (3S)-3-Hydroxyacyl-CoA:NAD+ oxidoreductase, EC 1.1.1.35
   NAD + (Hydroxymethylphenyl)succinyl-CoA ⇌ H+ + NADH + Benzoylsuccinyl-CoA  (cytosol)
   Genes: HFBJIN_01740 or HFBJIN_19555

34. (S)-3-hydroxyacyl-CoA:NAD+ oxidoreductase, EC 1.1.1.35
   H+ + NADH + 3-Oxoadipyl-CoA → NAD + (3S)-3-Hydroxyadipyl-CoA  (cytosol)
   Genes: HFBJIN_01740 or HFBJIN_19555

35. 3-hydroxy-5-methylhex-4-enoyl-CoA:NAD+ oxidoreductase, EC 1.1.1.35
   NAD + 3-Hydroxy-5-methylhex-4-enoyl-CoA ⇌ H+ + NADH + 5-Methyl-3-oxo-4-hexenoyl-CoA  (cytosol)
   Genes: HFBJIN_01740 or HFBJIN_19555

36. 3-hydroxyacyl-CoA dehydrogenase (3-oxooctadecanoyl-CoA), EC 1.1.1.35
   NAD + (S)-3-Hydroxyoctadecanoyl-CoA → H+ + NADH + 3-Oxostearoyl-CoA  (cytosol)
   Genes: HFBJIN_01740 or HFBJIN_19555

37. 3-ketoacyl-CoA thiolase, EC 2.3.1.9, 2.3.1.16
   CoA + 3-Oxostearoyl-CoA → H+ + Acetyl-CoA + Palmitoyl-CoA  (cytosol)
   Genes: HFBJIN_02335 or HFBJIN_18645

38. 3-Hydroxy-2-methylpropanoate:NAD+ oxidoreductase, EC 1.1.1.35
   NAD + (2R)-3-hydroxy-2-methylpropanoate ⇌ H+ + NADH + (2S)-2-methyl-3-oxopropanoate  (cytosol)
   Genes: HFBJIN_01740 or HFBJIN_19555

Genes: HFBJIN_02335, HFBJIN_18645, HFBJIN_01740, HFBJIN_19555, HFBJIN_05825

Subsystem: androstenedione degradation II (anaerobic)